Phenylalanine metabolism in Escherichia coli PA7
Subsystem of AGORA2 Escherichia coli PA7, a genome-scale metabolic model of Escherichia coli PA7, version 2.01. It holds 25 reactions and 24 genes.

- 3-hydroxycinnamic acid + H+ + NADH + O2 -> 2,3-dihydroxicinnamic acid + H2O + NAD+ in the cytosol. 3-hydroxycinnamate hydroxylase (EC 1.14.13.-), encoded by ECPA7_RS20875.
- 3-(3-hydroxy-phenyl)propionate + H+ + NADH + O2 -> 3-(2,3-Dihydroxyphenyl)propanoate + H2O + NAD+ in the cytosol. 3-(3-hydroxy-phenyl)propionate hydroxylase (EC 1.14.13.-), encoded by ECPA7_RS20875.
- trans-Cinnamate + H+ + NADH + O2 -> cis-3-(3-carboxyethenyl)-3,5-cyclohexadiene-1,2-diol + NAD+ in the cytosol. Cinnamate dioxygenase (EC 1.14.12.19, 1.14.12.-), encoded by ECPA7_RS06710 or ECPA7_RS06705.
- cis-3-(3-carboxyethenyl)-3,5-cyclohexadiene-1,2-diol + NAD+ -> 2,3-dihydroxicinnamic acid + H+ + NADH in the cytosol. 2,3-dihydroxycinnamate dehydrogenase (EC 1.3.1.87), encoded by ECPA7_RS06695.
- D-Erythrose 4-phosphate + H2O + Phosphoenolpyruvate -> 2-Dehydro-3-deoxy-D-arabino-heptonate 7-phosphate + phosphate in the cytosol. 3-deoxy-D-arabino-heptulosonate 7-phosphate synthetase (EC 4.1.2.15), encoded by unknown gene and (ECPA7_RS09025 or ECPA7_RS11825 or ECPA7_RS18955) and unknown gene.
- 2-Dehydro-3-deoxy-D-arabino-heptonate 7-phosphate -> 3-Dehydroquinate + phosphate in the cytosol. 3-dehydroquinate synthase (EC 4.2.3.4), encoded by ECPA7_RS02575.
- 3-Dehydroquinate -> 3-Dehydroshikimate + H2O in the cytosol. 3-dehydroquinate dehydratase, irreversible (EC 4.2.1.10), encoded by ECPA7_RS11890.
- 3-Dehydroshikimate + H+ + NADPH <-> NADP+ + Shikimate in the cytosol. shikimate dehydrogenase (EC 1.1.1.25), encoded by ECPA7_RS02990 or ECPA7_RS11895.
- ATP + Shikimate -> ADP + H+ + Shikimate 5-phosphate in the cytosol. shikimate kinase (EC 2.7.1.71), encoded by 1005491.3.5441_1.peg.
- Phosphoenolpyruvate + Shikimate 5-phosphate <-> 5-O-(1-Carboxyvinyl)-3-phosphoshikimate + phosphate in the cytosol. 3-phosphoshikimate 1-carboxyvinyltransferase (EC 2.5.1.19), encoded by 1005491.3.1915_6.peg.
- 5-O-(1-Carboxyvinyl)-3-phosphoshikimate -> chorismate + phosphate in the cytosol. chorismate synthase (EC 4.2.3.5), encoded by 1005491.3.4346.peg.
- chorismate -> Prephenate in the cytosol. chorismate mutase (EC 5.4.99.5), encoded by 1005491.3.4035_10_13.peg or 1005491.3.4036_10_23.peg.
- L-Arogenate + Oxaloacetate <-> L-aspartate + Prephenate in the cytosol. L-arogenate:2-oxoglutarate aminotransferase (EC 2.6.1.57), encoded by 1005491.3.1935_16_21.peg or 1005491.3.1935_16_21.peg or 1005491.3.3884_20.peg or 1005491.3.420_16.peg.
- H+ + Prephenate -> CO2 + H2O + keto-phenylpyruvate in the cytosol. prephenate dehydratase (EC 4.2.1.51), encoded by 1005491.3.4035_10_13.peg.
- 2-Oxoglutarate + L-phenylalanine <-> L-glutamate + keto-phenylpyruvate in the cytosol. Phenylalanine Transaminase (EC 2.6.1.1, 2.6.1.42, 2.6.1.5, 2.6.1.57, 2.6.1.58, 2.6.1.9), encoded by 1005491.3.1935_16_21.peg or 1005491.3.1935_16_21.peg or 1005491.3.3884_20.peg or 1005491.3.420_16.peg.
- H2O + 2-Hydroxy-6-oxonona-2,4-diene-1,9-dioate -> H+ + 2-Oxopent-4-enoate + Succinate in the cytosol. 2-hydroxy-6-ketonona-2,4-dienedioic acid hydrolase (EC 3.7.1.-), encoded by ECPA7_RS20865.
- H2O + 2-Oxopent-4-enoate -> 4-Hydroxy-2-oxopentanoate in the cytosol. 2-oxopent-4-enoate hydratase (EC 4.2.1.80), encoded by ECPA7_RS20860.
- 4-Hydroxy-2-oxopentanoate -> Acetaldehyde + Pyruvate in the cytosol. 4-hydroxy-2-oxopentanoate aldolase (EC 4.1.3.39), encoded by ECPA7_RS20850.
- H2O + 2-hydroxy-6-ketononatrienedioate -> Fumarate + H+ + 2-Oxopent-4-enoate in the cytosol. 2-hydroxy-6-ketononotrienedioate hydrolase (EC 3.7.1.14), encoded by ECPA7_RS20865.
- H+ + Melilotate + NADH + O2 -> 3-(2,3-Dihydroxyphenyl)propanoate + H2O + NAD+ in the cytosol. Melilotate 3-monooxygenase (EC 1.14.13.4), encoded by ECPA7_RS20875.
- ATP + CoA + phenylacetate -> AMP + phenylacetyl-CoA(4-) + Diphosphate in the cytosol. Phenylacetate Coenzyme A Ligase (EC 6.2.1.30), no gene assigned.
- H2O + O2 + phenylacetyl-CoA(4-) -> cis-dihydrodiol derivative of phenylacetyl-CoA in the cytosol. predicted multicomponent oxygenase/reductase subunit for phenylacetic acid degradation (EC 1.14.13.149), no gene assigned.
- CoA + cis-dihydrodiol derivative of phenylacetyl-CoA + H2O -> Acetyl-CoA + 3-hydroxyadipyl-CoA in the cytosol. Beta-ketoadipyl-CoA thiolase (EC 2.3.1.16), no gene assigned.
- H+ + NADH + O2 + Phenylpropanoate -> cis-3-(3-carboxyethyl)-3,5-cyclohexadiene-1,2-diol + NAD+ in the cytosol. Phenylpropanoate Dioxygenase (EC 1.14.12.19), encoded by ECPA7_RS06710 or ECPA7_RS06705 or (ECPA7_RS06700 and ECPA7_RS06690).
- cis-3-(3-carboxyethyl)-3,5-cyclohexadiene-1,2-diol + NAD+ -> 3-(2,3-Dihydroxyphenyl)propanoate + H+ + NADH in the cytosol. 2,3-dihydroxyphenylpropionate dehydrogenase (EC 1.3.1.87), encoded by ECPA7_RS06695.